One subsystem of KBase model GCF_000218565.1, a genome-scale metabolic model of Afipia carboxidovorans OM5: 12 reactions and 14 genes.
The model file names no subsystems; reactions are grouped by the subsystem or pathway that their identifiers have in BiGG, VMH, KEGG or MetaCyc, so a group may be only a fragment of its pathway.

1. ATP:D-ribose 5-phosphotransferase, EC 2.7.1.15
   ATP + D-Ribose ⇌ ADP + H+ + ribose-5-phosphate  (cytosol)
   Genes: OCA5_RS02970
   KEGG R01051

2. D-ribose-5-phosphate aldose-ketose-isomerase, EC 5.3.1.6
   ribose-5-phosphate ⇌ D-Ribulose5-phosphate  (cytosol)
   Genes: OCA5_RS07720
   KEGG R01056

3. D-Ribulose-5-phosphate 3-epimerase, EC 5.1.3.1
   D-Ribulose5-phosphate ⇌ D-Xylulose5-phosphate  (cytosol)
   Genes: OCA5_RS17320 and OCA5_RS12735
   KEGG R01529

4. D-Xylulose 5-phosphate D-glyceraldehyde-3-phosphate-lyase (adding phosphate; acetyl-phosphate-forming), EC 4.1.2.22, 4.1.2.9
   Phosphate + D-Xylulose5-phosphate → H2O + Glyceraldehyde3-phosphate + Acetylphosphate  (cytosol)
   Genes: OCA5_RS06325
   KEGG R01621

5. sedoheptulose-7-phosphate:D-glyceraldehyde-3-phosphate glyceronetransferase, EC 2.2.1.2
   Glyceraldehyde3-phosphate + Sedoheptulose7-phosphate ⇌ D-fructose-6-phosphate + D-Erythrose4-phosphate  (cytosol)
   Genes: OCA5_RS14555
   KEGG R08575

6. Sedoheptulose-7-phosphate:D-glyceraldehyde-3-phosphate glycolaldehyde transferase, EC 2.2.1.1
   Glyceraldehyde3-phosphate + Sedoheptulose7-phosphate ⇌ ribose-5-phosphate + D-Xylulose5-phosphate  (cytosol)
   Genes: OCA5_RS14550 and OCA5_RS17285 and OCA5_RS04075
   KEGG R01641

7. ATP:D-ribose-5-phosphate diphosphotransferase, EC 2.7.6.1
   ATP + ribose-5-phosphate ⇌ AMP + H+ + PRPP  (cytosol)
   Genes: OCA5_RS04605
   KEGG R01049

8. Deoxyribokinase, EC 2.7.1.15
   ADP + H+ + deoxyribose-5-phosphate ⇌ ATP + Thyminose  (cytosol)
   Genes: OCA5_RS02970
   KEGG R02750

9. ATP:D-Gluconate 6-phosphotransferase, EC 2.7.1.12
   ATP + GLCN ⇌ ADP + H+ + 6-Phospho-D-gluconate  (cytosol)
   Genes: OCA5_RS14575
   KEGG R01737

10. 6-Phospho-D-gluconate:NADP+ 2-oxidoreductase (decarboxylating), EC 1.1.1.351, 1.1.1.44
   NADP + 6-Phospho-D-gluconate → NADPH + CO2 + D-Ribulose5-phosphate  (cytosol)
   Genes: OCA5_RS14560
   KEGG R01528

11. beta-D-Glucose-6-phosphate:NADP+ 1-oxoreductase, EC 1.1.1.49
   NADP + beta-D-Glucose 6-phosphate ⇌ NADPH + H+ + 6-phospho-D-glucono-1-5-lactone  (cytosol)
   Genes: OCA5_RS14565
   KEGG R02736

12. 6-Phospho-D-glucono-1,5-lactone lactonohydrolase, EC 3.1.1.31
   H2O + 6-phospho-D-glucono-1-5-lactone → H+ + 6-Phospho-D-gluconate  (cytosol)
   Genes: OCA5_RS14570
   KEGG R02035

Genes: OCA5_RS07720, OCA5_RS02970, OCA5_RS17320, OCA5_RS12735, OCA5_RS14570, OCA5_RS14555, OCA5_RS04605, OCA5_RS14560, OCA5_RS06325, OCA5_RS14550, OCA5_RS17285, OCA5_RS04075, OCA5_RS14575, OCA5_RS14565

Subsystem: Pentose phosphate pathway